Pathway: Cyanoamino acid metabolism - Dyella sp. M7H15-1
KEGG pathway dye00460
Organism: Dyella sp. M7H15-1 (Prokaryotes > Bacteria > other Gammaproteobacteria > Dyella)
Projected from a reference pathway through KEGG orthologs, so not all of it need apply to this organism.
Class: Metabolism > Metabolism of other amino acids

Reactions:
* L-Asparagine => L-Aspartate. L-Asparagine + H2O <=> L-Aspartate + Ammonia (R00485, EC 3.5.1.1). Catalysed by L-asparaginase: EO087_04890.
* 3-Cyano-L-alanine => gamma-Glutamyl-beta-cyanoalanine. 3-Cyano-L-alanine + L-Glutamate <=> gamma-Glutamyl-beta-cyanoalanine + H2O (R03970, EC 2.3.2.2). Catalysed by gamma-glutamyltranspeptidase / glutathione hydrolase: ggt (EO087_02745).
* 3-Aminopropiononitrile => gamma-Glutamyl-beta-aminopropiononitrile. 3-Aminopropiononitrile + L-Glutamate <=> gamma-Glutamyl-beta-aminopropiononitrile + H2O (R03971, EC 2.3.2.2). Catalysed by gamma-glutamyltranspeptidase / glutathione hydrolase: ggt.
* Dhurrin => (S)-4-Hydroxymandelonitrile. Dhurrin + H2O <=> (S)-4-Hydroxymandelonitrile + beta-D-Glucose (R10035, EC 3.2.1.21). Catalysed by beta-glucosidase: EO087_07340.
* Glycine <=> L-Serine. 5,10-Methylenetetrahydrofolate + Glycine + H2O <=> Tetrahydrofolate + L-Serine (R00945, EC 2.1.2.1). Catalysed by glycine hydroxymethyltransferase: EO087_07440.
* Prunasin => Mandelonitrile. Prunasin + H2O <=> Mandelonitrile + D-Glucose (R02558, EC 3.2.1.21). Catalysed by beta-glucosidase: EO087_07340.
* Amygdalin => Prunasin. Prunasin + D-Glucose <=> Amygdalin + H2O (R02985, EC 3.2.1.21). Catalysed by beta-glucosidase: EO087_07340.
* Lotaustralin => (2R)-2-Hydroxy-2-methylbutanenitrile. Lotaustralin + H2O <=> (2R)-2-Hydroxy-2-methylbutanenitrile + beta-D-Glucose (R10039, EC 3.2.1.21). Catalysed by beta-glucosidase: EO087_07340.
* Linamarin => Acetone cyanohydrin. Linamarin + H2O <=> Acetone cyanohydrin + beta-D-Glucose (R10040, EC 3.2.1.21). Catalysed by beta-glucosidase: EO087_07340.
